Pathway: Protein export - Prosthecochloris sp. HL-130-GSB
KEGG pathway prs03060
Organism: Prosthecochloris sp. HL-130-GSB (Prokaryotes > Bacteria > Chlorobiota > Prosthecochloris)
The steps and any description are KEGG's general ones. This genome's genes are matched to them by orthology.
Class: Genetic Information Processing > Folding, sorting and degradation

Genes
B9H02_10165: preprotein translocase subunit SecY [K03076]
B9H02_01295: preprotein translocase subunit SecE [K03073]
B9H02_07145: preprotein translocase subunit SecG [K03075]
B9H02_00065: protein translocase subunit SecF [K03074]
B9H02_00060: protein translocase subunit SecD [K12257]
B9H02_10415: preprotein translocase subunit YajC [K03210]
B9H02_11500: protein translocase component YidC [K03217]
B9H02_06315: signal recognition particle protein [K03106; EC 3.6.5.4]
ffs (B9H02_10965): signal recognition particle sRNA small type [K01983]
B9H02_01525: signal recognition particle-docking protein FtsY [K03110]
B9H02_09830: arsenic-transporting ATPase [K01551; EC 7.3.2.7, 7.3.-.-]
B9H02_09810: arsenic-transporting ATPase [K01551; EC 7.3.2.7, 7.3.-.-]
B9H02_00980: arsenic-transporting ATPase [K01551; EC 7.3.2.7, 7.3.-.-]
B9H02_04840: arsenic-transporting ATPase [K01551; EC 7.3.2.7, 7.3.-.-]
B9H02_02485: twin-arginine translocase TatA/TatE family subunit [K03116]
B9H02_03885: signal peptidase I [K03100; EC 3.4.21.89]
B9H02_03430: signal peptidase II [K03101; EC 3.4.23.36]
